ricinoleate biosynthesis in an organism or community that the file does not name
Subsystem of L_lactis_NZ9000 (DriesClose/Validation-PaRMMoSaHN), a genome-scale metabolic model of an organism or community that the file does not name. It holds 4 reactions and 1 gene.

1. CDP-choline:1,2-diacyl-sn-glycerol cholinephosphotransferase, EC 2.7.8.2, 2.7.8.16
   CDPcholine + 1,2-Diacyl-sn-glycerol -> H+ + CMP + Lecithin  (cytosol)
   Genes: KDHFCO_10255
   KEGG R01321; MetaNetX MNXR106923

2. CDP-choline:1-alkyl-2-acetylglycerol cholinephosphotransferase, EC 2.7.8.2, 2.7.8.16
   CDPcholine + 1-Alkyl-2-acetyl-sn-glycerol <-> H+ + CMP + 2-Acetyl-1-alkyl-sn-glycero-3-phosphocholine  (cytosol)
   Genes: KDHFCO_10255
   KEGG R04321; MetaNetX MNXR108810

3. CMP-N-trimethyl-2-aminoethylphosphonate:1,2-diacylglycerol cholinephosphotransferase, EC 2.7.8.2, 2.7.8.16
   CMP-2-trimethylaminoethylphosphonate + 1,2-Diacyl-sn-glycerol <-> H+ + CMP + Diacylglyceryl-2-trimethylaminoethylphosphonate  (cytosol)
   Genes: KDHFCO_10255
   KEGG R04922; MetaNetX MNXR109221

4. rxn07266, EC 2.7.8.2, 2.7.8.16
   CDPcholine + 1-Alkyl-2-acylglycerol <-> H+ + CMP + 1-Radyl-2-acyl-sn-glycero-3-phosphocholine  (cytosol)
   Genes: KDHFCO_10255
   MetaNetX MNXR95531